One subsystem of Path2Models BMID000000140647, a genome-scale metabolic model of Borrelia hermsii (strain DAH): 6 reactions and 1 gene.
The model assigns no subsystems; reactions are grouped by the KEGG pathway of their KEGG reaction, so a group may be only a fragment of its pathway. Arrows are two-way because the pipeline did not curate directions.

reaction | equation | compartment | EC | gene rule | PMID
oxalosuccinate carboxy-lyase (2-oxoglutarate-forming) | H(+) + oxalatosuccinate(3-) ⇌ CO(2) + 2-oxoglutarate | intracellular | 1.1.1.41, 1.1.1.42, 4.1.1.- | - | -
pyruvate:ferredoxin 2-oxidoreductase (CoA-acetylating) | H(+) + CO(2) + reduced ferredoxin + acetyl-CoA(4-) ⇌ CoA + oxidized ferredoxin + pyruvate | intracellular | 1.2.7.-, 1.2.7.1 | - | -
(S)-malate hydro-lyase (fumarate-forming) | H2O + fumarate(2-) ⇌ (S)-malate | intracellular | 4.2.1.2 | - | -
(S)-malate:NAD+ oxidoreductase | H(+) + NADH(2-) + oxaloacetate ⇌ NAD(+) + (S)-malate | intracellular | 1.1.1.299, 1.1.1.37, 1.1.1.38 | MetaCyc_GJES_83_MONOMER | -
citrate hydro-lyase (cis-aconitate-forming) | H2O + cis-aconitate(3-) ⇌ citrate | intracellular | 4.2.1.3, 4.2.1.4 | - | -
acetyl-CoA:oxaloacetate C-acetyltransferase (thioester-hydrolysing) | H2O + acetyl-CoA(4-) + oxaloacetate ⇌ H(+) + CoA + citrate | intracellular | 2.3.3.1, 2.3.3.3, 4.1.3.7 | - | -

Subsystem: Citrate cycle (TCA cycle)